pyrimidine deoxyribonucleotides de novo biosynthesis III in an organism or community that the file does not name
Subsystem of GCA_042849935.1 (dienerlab/2026_strain_course), a genome-scale metabolic model of an organism or community that the file does not name. It holds 19 reactions and 23 genes.

1. ATP phosphohydrolase (protein-secreting) (rxn00062_c0), EC 7.1.2.2
   H2O + ATP -> Phosphate + H+ + ADP  (cytosol)
   Genes: BAABZL010000001_1_258 or BAABZL010000001_1_2963 or BAABZL010000001_1_5051 or BAABZL010000001_1_1165 or BAABZL010000001_1_1530 or BAABZL010000001_1_2375 or BAABZL010000001_1_3006 or BAABZL010000001_1_3395 or BAABZL010000001_1_3467 or BAABZL010000001_1_3532 or BAABZL010000001_1_3618 or BAABZL010000001_1_3619 or BAABZL010000001_1_4144 or BAABZL010000001_1_4156 or BAABZL010000001_1_452 or BAABZL010000001_1_5402 or BAABZL010000001_1_5504 or BAABZL010000001_1_5506 or BAABZL010000001_1_5817

2. ATP:2'-deoxy-5-hydroxymethylcytidine-5'-diphosphate phosphotransferase (rxn00107_c0), EC 2.7.4.6
   ATP + 2'-Deoxy-5-hydroxymethylcytidine-5'-diphosphate <-> ADP + 2'-Deoxy-5-hydroxymethylcytidine-5'-triphosphate  (cytosol)
   Genes: BAABZL010000001_1_4863

3. ATP:UDP phosphotransferase (rxn00117_c0), EC 2.7.4.6
   ATP + UDP <-> ADP + UTP  (cytosol)
   Genes: BAABZL010000001_1_4863

4. ATP:GDP phosphotransferase (rxn00237_c0), EC 2.7.4.6
   ATP + GDP <-> ADP + GTP  (cytosol)
   Genes: BAABZL010000001_1_4863

5. ATP:nucleoside-diphosphate phosphotransferase (rxn00238_c0), EC 2.7.4.6
   ATP + NDP <-> ADP + NTP  (cytosol)
   Genes: BAABZL010000001_1_4863

6. ATP:CDP phosphotransferase (rxn00409_c0), EC 2.7.4.6
   ATP + CDP <-> ADP + CTP  (cytosol)
   Genes: BAABZL010000001_1_4863

7. ATP:IDP phosphotransferase (rxn00515_c0), EC 2.7.4.6
   ATP + IDP <-> ADP + ITP  (cytosol)
   Genes: BAABZL010000001_1_4863

8. ATP:(d)GMP phosphotransferase (rxn01509_c0), EC 2.7.4.8
   H+ + ATP + dGMP <-> ADP + dGDP  (cytosol)
   Genes: BAABZL010000001_1_3121

9. ATP:dGDP phosphotransferase (rxn01353_c0), EC 2.7.4.6
   ATP + dGDP <-> ADP + dGTP  (cytosol)
   Genes: BAABZL010000001_1_4863

10. ATP:dTDP phosphotransferase (rxn01512_c0), EC 2.7.4.6
   ATP + dTDP <-> ADP + TTP  (cytosol)
   Genes: BAABZL010000001_1_4863

11. ATP:dIDP phosphotransferase (rxn02517_c0), EC 2.7.4.6
   ATP + dIDP <-> ADP + dITP  (cytosol)
   Genes: BAABZL010000001_1_4863

12. ATP:dADP phosphotransferase (rxn00839_c0), EC 2.7.4.6
   ATP + dADP <-> ADP + dATP  (cytosol)
   Genes: BAABZL010000001_1_4863

13. ATP:dCDP phosphotransferase (rxn01673_c0), EC 2.7.4.6
   ATP + dCDP <-> ADP + dCTP  (cytosol)
   Genes: BAABZL010000001_1_4863

14. ATP:dUDP phosphotransferase (rxn01678_c0), EC 2.7.4.6
   ATP + dUDP <-> ADP + dUTP  (cytosol)
   Genes: BAABZL010000001_1_4863

15. 2'-Deoxyadenosine 5'-diphosphate:oxidized-thioredoxin 2'-oxidoreductase (rxn05231_c0), EC 1.17.4.1
   ADP + trdrd -> H2O + dADP + trdox  (cytosol)
   Genes: BAABZL010000001_1_502 and BAABZL010000001_1_503

16. 2'-Deoxyribonucleoside diphosphate:oxidized-thioredoxin 2'-oxidoreductase (rxn06641_c0), EC 1.17.4.1
   H2O + trdox + 2'-Deoxyribonucleoside diphosphate <-> trdrd + Ribonucleoside diphosphate  (cytosol)
   Genes: BAABZL010000001_1_502 and BAABZL010000001_1_503

17. 2'-Deoxyguanosine 5'-diphosphate:oxidized-thioredoxin 2'-oxidoreductase (rxn05233_c0), EC 1.17.4.1
   GDP + trdrd -> H2O + dGDP + trdox  (cytosol)
   Genes: BAABZL010000001_1_502 and BAABZL010000001_1_503

18. 2'-Deoxyuridine 5'-diphosphate:oxidized-thioredoxin 2'-oxidoreductase (rxn06075_c0), EC 1.17.4.1
   UDP + trdrd -> H2O + dUDP + trdox  (cytosol)
   Genes: BAABZL010000001_1_502 and BAABZL010000001_1_503

19. 2'-Deoxycytidine diphosphate:oxidized-thioredoxin 2'-oxidoreductase (rxn06076_c0), EC 1.17.4.1
   CDP + trdrd -> H2O + dCDP + trdox  (cytosol)
   Genes: BAABZL010000001_1_502 and BAABZL010000001_1_503

Genes: BAABZL010000001_1_258, BAABZL010000001_1_2963, BAABZL010000001_1_5051, BAABZL010000001_1_1165, BAABZL010000001_1_1530, BAABZL010000001_1_2375, BAABZL010000001_1_3006, BAABZL010000001_1_3395, BAABZL010000001_1_3467, BAABZL010000001_1_3532, BAABZL010000001_1_3618, BAABZL010000001_1_3619, BAABZL010000001_1_4144, BAABZL010000001_1_4156, BAABZL010000001_1_452, BAABZL010000001_1_5402, BAABZL010000001_1_5504, BAABZL010000001_1_5506, BAABZL010000001_1_5817, BAABZL010000001_1_4863, BAABZL010000001_1_3121, BAABZL010000001_1_502, BAABZL010000001_1_503